AGORA2 Acinetobacter baumannii ABNIH6: Pyruvate metabolism
Organism: Acinetobacter baumannii ABNIH6
18 reactions and 25 genes.

reaction | equation | compartment | EC | gene rule | PMID
aldehyde dehydrogenase (aminoacetaldehyde, nad[c]) | Aminoacetaldehyde + H2O + NAD+ <=> Glycine + 2 H+ + NADH | cytosol | 1.2.1.3 | Acinetobacter_baumannii_ABNIH6__.RAST.CDS.159 or Acinetobacter_baumannii_ABNIH6__.RAST.CDS.416 or Acinetobacter_baumannii_ABNIH6__.RAST.CDS.2841 or Acinetobacter_baumannii_ABNIH6__.RAST.CDS.1902 or Acinetobacter_baumannii_ABNIH6__.RAST.CDS.2162 or Acinetobacter_baumannii_ABNIH6__.RAST.CDS.589 or Acinetobacter_baumannii_ABNIH6__.RAST.CDS.627 | -
acetate kinase | Acetate + ATP <=> Acetyl phosphate + ADP | cytosol | 2.7.2.1 | Acinetobacter_baumannii_ABNIH6__.RAST.CDS.193 | -
phosphotransacetylase | Acetyl-CoA + phosphate <=> Acetyl phosphate + CoA | cytosol | 2.3.1.8 | Acinetobacter_baumannii_ABNIH6__.RAST.CDS.192 | -
2-Oxogluterate synthase | CO2 + NADH + Succinyl-CoA => 2-Oxoglutarate + CoA + NAD+ | cytosol | 1.2.4.2, 1.8.1.4, 2.3.1.61 | Acinetobacter_baumannii_ABNIH6__.RAST.CDS.3207 or Acinetobacter_baumannii_ABNIH6__.RAST.CDS.3205 or Acinetobacter_baumannii_ABNIH6__.RAST.CDS.3206 | -
alcohol dehydrogenase (glycerol) | D-Glyceraldehyde + H+ + NADH <=> Glycerol + NAD+ | cytosol | 1.1.1.1 | Acinetobacter_baumannii_ABNIH6__.RAST.CDS.1075 or Acinetobacter_baumannii_ABNIH6__.RAST.CDS.3223 or Acinetobacter_baumannii_ABNIH6__.RAST.CDS.1899 or Acinetobacter_baumannii_ABNIH6__.RAST.CDS.875 | -
L-Lactate dehydrogenase, irreversible | 2 Ferricytochrome c + L-lactate => 2 Ferrocytochrome C + 2 H+ + Pyruvate | cytosol | - | Acinetobacter_baumannii_ABNIH6__.RAST.CDS.1003 | -
D-Lactate Dehydrogenase | D-lactate + NAD+ <=> H+ + NADH + Pyruvate | cytosol | 1.1.1.28 | Acinetobacter_baumannii_ABNIH6__.RAST.CDS.1002 | -
pyruvate decarboxylase | H+ + Pyruvate => Acetaldehyde + CO2 | cytosol | 4.1.1.1 | Acinetobacter_baumannii_ABNIH6__.RAST.CDS.591 | -
acetaldehyde dehydrogenase (acetylating) | Acetaldehyde + CoA + NAD+ <=> Acetyl-CoA + H+ + NADH | cytosol | 1.2.1.10 | - | -
Acetyl-CoA:carbon-dioxide ligase (ADP-forming) | Acetyl-CoA + Carboxybiotin-carboxyl-carrier protein => Holocarboxylase (biotin covalent bound to Lys residue of apoC) + Malonyl-CoA | cytosol | 6.4.1.2 | Acinetobacter_baumannii_ABNIH6__.RAST.CDS.2244 and Acinetobacter_baumannii_ABNIH6__.RAST.CDS.571 | -
L-Lactate dehydrogenase (ubiquinone) | L-lactate + Ubiquinone-8 => Pyruvate + Ubiquinol-8 | cytosol | 1.1.2.3 | Acinetobacter_baumannii_ABNIH6__.RAST.CDS.1003 | -
L-Lactate dehydrogenase (menaquinone) | L-lactate + Menaquinone 8 => Menaquinol 8 + Pyruvate | cytosol | 1.1.2.3 | Acinetobacter_baumannii_ABNIH6__.RAST.CDS.1003 | -
Malic Enzyme (NADP) | L-malate + NADP+ => CO2 + NADPH + Pyruvate | cytosol | 1.1.1.40 | Acinetobacter_baumannii_ABNIH6__.RAST.CDS.2070 | -
phosphoenolpyruvate carboxylase, reversible | H+ + Oxaloacetate + phosphate <=> CO2 + H2O + Phosphoenolpyruvate | cytosol | 4.1.1.31 | Acinetobacter_baumannii_ABNIH6__.RAST.CDS.1090 | -
D-Lactate dehydrogenase irreversible | 2 Ferricytochrome c + D-lactate => 2 Ferrocytochrome C + 2 H+ + Pyruvate | cytosol | 1.1.2.4, 1.1.2.5 | Acinetobacter_baumannii_ABNIH6__.RAST.CDS.1002 | -
Hydroxyacylglutathione Hydrolase | H2O + (R)-S-lactoylglutathionate(1-) => Reduced glutathione + H+ + D-lactate | cytosol | 3.1.2.6 | Acinetobacter_baumannii_ABNIH6__.RAST.CDS.749 | -
Lactoylglutathione Lyase | Reduced glutathione + methylglyoxal => (R)-S-lactoylglutathionate(1-) | cytosol | 4.4.1.5 | Acinetobacter_baumannii_ABNIH6__.RAST.CDS.613 | -
D-lactate dehydrogenase | D-lactate + Ubiquinone-8 => Pyruvate + Ubiquinol-8 | cytosol | 1.1.2.4 | Acinetobacter_baumannii_ABNIH6__.RAST.CDS.1002 | -